Lysine biosynthesis in Campylobacter sputorum bv faecalis CCUG 20703
Subsystem of EMBL GEMs Campylobacter sputorum bv faecalis CCUG 20703, a genome-scale metabolic model of Campylobacter sputorum bv faecalis CCUG 20703. It holds 3 reactions and 2 genes.
The model file names no subsystems; reactions are grouped by the subsystem or pathway that their identifiers have in BiGG, VMH, KEGG or MetaCyc, so a group may be only a fragment of its pathway.

- Acetyl-CoA + H2O + 2,3,4,5-Tetrahydrodipicolinate → CoA + N-Acetyl-L-2-amino-6-oxopimelate in the cytosol. L-2,3,4,5-tetrahydrodipicolinate N2-acetyltransferase (EC 2.3.1.89), encoded by WP_089188171.1.
- L-Glutamate + N-Acetyl-L-2-amino-6-oxopimelate ⇌ 2-Oxoglutarate + N6-Acetyl-LL-2,6-diaminoheptanedioate in the cytosol. E N-acetyl-L,L-diaminopimelate aminotransferase (EC 2.6.1.-), encoded by WP_089188474.1.
- H2O + N6-Acetyl-LL-2,6-diaminoheptanedioate ⇌ LL-2,6-Diaminoheptanedioate + Acetate in the cytosol. N-acetyl-L,L-diaminopimelate deacetylase (EC 3.5.1.47), no gene assigned.

Genes: WP_089188474.1, WP_089188171.1